blankName (saracardoso/Metabolic_Models): genome-scale metabolic model of Homo sapiens
File KUL19_KUL19-N_Memory CD8 Tcells.xml.gz in the GitHub repository saracardoso/Metabolic_Models.

The model has 11894 reactions, 7131 metabolites and 3052 genes. Metabolites by compartment: cytosol 2708, extracellular 1599, mitochondria 817, endoplasmic reticulum 783, peroxisome 422, lysosome 395, Golgi apparatus 286, nucleus 120, inner mitochondria 1.

Subsystems (reactions, genes):
- Transport reactions: 4034, 586
- Exchange/demand reactions: 1497, 0
- Drug metabolism: 572, 55
- Fatty acid oxidation: 455, 65
- Peptide metabolism: 242, 0
- Bile acid biosynthesis: 230, 97
- Formation and hydrolysis of cholesterol esters: 173, 4
- Leukotriene metabolism: 169, 205
- Carnitine shuttle (endoplasmic reticular): 131, 7
- Xenobiotics metabolism: 122, 98
- Sphingolipid metabolism: 120, 134
- Nucleotide metabolism: 118, 159
- Arachidonic acid metabolism: 118, 107
- Carnitine shuttle (mitochondrial): 112, 8
- Phenylalanine, tyrosine and tryptophan biosynthesis: 106, 109
- Purine metabolism: 104, 138
- Glycerophospholipid metabolism: 94, 109
- Inositol phosphate metabolism: 87, 108
- N-glycan metabolism: 84, 69
- Keratan sulfate degradation: 76, 13
- Omega-3 fatty acid metabolism: 75, 53
- Glycerolipid metabolism: 74, 66
- Pyrimidine metabolism: 73, 75
- Steroid metabolism: 73, 92
- Fatty acid activation (cytosolic): 67, 17
- Arginine and proline metabolism: 65, 53
- Glycine, serine and threonine metabolism: 63, 50
- Retinol metabolism: 63, 99
- Fatty acid biosynthesis: 62, 22
- Acyl-CoA hydrolysis: 62, 8
- Estrogen metabolism: 62, 71
- Folate metabolism: 62, 18
- Prostaglandin biosynthesis: 61, 39
- Beta oxidation of even-chain fatty acids (mitochondrial): 59, 13
- Keratan sulfate biosynthesis: 59, 22
- Cholesterol metabolism: 57, 31
- Carnitine shuttle (cytosolic): 56, 3
- Fatty acid activation (endoplasmic reticular): 55, 11
- Tyrosine metabolism: 53, 40
- Miscellaneous: 53, 68
- Valine, leucine, and isoleucine metabolism: 52, 48
- Beta oxidation of even-chain fatty acids (peroxisomal): 50, 9
- Blood group biosynthesis: 49, 16
- Tricarboxylic acid cycle and glyoxylate/dicarboxylate metabolism: 47, 53
- Chondroitin / heparan sulfate biosynthesis: 45, 44
- Vitamin E metabolism: 45, 55
- Chondroitin sulfate degradation: 44, 17
- Glycolysis / Gluconeogenesis: 40, 81
- Cysteine and methionine metabolism: 40, 39
- Glycosphingolipid biosynthesis-lacto and neolacto series: 40, 25
- Omega-6 fatty acid metabolism: 39, 38
- Starch and sucrose metabolism: 38, 31
- Beta oxidation of unsaturated fatty acids (n-9) (peroxisomal): 38, 9
- Beta oxidation of odd-chain fatty acids (mitochondrial): 38, 12
- Alanine, aspartate and glutamate metabolism: 37, 37
- Lysine metabolism: 37, 46
- Protein degradation: 35, 21
- Pyruvate metabolism: 33, 47
- Bile acid recycling: 33, 16
- Amino sugar and nucleotide sugar metabolism: 32, 31
- Fatty acid biosynthesis (unsaturated): 32, 15
- Glycosphingolipid biosynthesis-ganglio series: 32, 24
- Nicotinate and nicotinamide metabolism: 32, 48
- Fatty acid biosynthesis (even-chain): 30, 6
- Eicosanoid metabolism: 30, 32
- Heparan sulfate degradation: 30, 13
- Pentose phosphate pathway: 29, 29
- Fatty acid biosynthesis (odd-chain): 29, 1
- Linoleate metabolism: 29, 61
- Androgen metabolism: 29, 23
- Glycosylphosphatidylinositol (GPI)-anchor biosynthesis: 29, 25
- Vitamin D metabolism: 28, 10
- Cholesterol biosynthesis 1 (Bloch pathway): 27, 21
- Biopterin metabolism: 27, 12
- Pool reactions: 25, 19
- Protein assembly: 24, 13
- Beta oxidation of poly-unsaturated fatty acids (mitochondrial): 22, 11
- Galactose metabolism: 21, 29
- Propanoate metabolism: 21, 45
- Acylglycerides metabolism: 21, 39
- Beta oxidation of phytanic acid (peroxisomal): 21, 24
- Beta oxidation of unsaturated fatty acids (n-9) (mitochondrial): 21, 14
- Glycosphingolipid metabolism: 21, 78
- Isolated: 21, 474
- Aminoacyl-tRNA biosynthesis: 20, 20
- Fatty acid elongation (even-chain): 20, 15
- O-glycan metabolism: 19, 33
- Beta oxidation of di-unsaturated fatty acids (n-6) (peroxisomal): 19, 11
- Beta oxidation of di-unsaturated fatty acids (n-6) (mitochondrial): 19, 16
- Pantothenate and CoA biosynthesis: 19, 15
- Porphyrin metabolism: 18, 18
- Fructose and mannose metabolism: 17, 27
- Glutathione metabolism: 17, 33
- Beta oxidation of unsaturated fatty acids (n-7) (mitochondrial): 17, 14
- Cholesterol biosynthesis 3 (Kandustch-Russell pathway): 16, 9
- Pentose and glucuronate interconversions: 15, 13
- Histidine metabolism: 15, 45
- Tryptophan metabolism: 14, 19
- Biotin metabolism: 14, 4
- Beta-alanine metabolism: 13, 19
- Beta oxidation of branched-chain fatty acids (mitochondrial): 13, 10
- Serotonin and melatonin biosynthesis: 13, 29
- Metabolism of other amino acids: 12, 9
- Fatty acid elongation (odd-chain): 12, 15
- Fatty acid desaturation (even-chain): 12, 6
- Dietary fiber binding: 12, 0
- Glucocorticoid biosynthesis: 11, 8
- Ascorbate and aldarate metabolism: 11, 8
- Vitamin B6 metabolism: 11, 8
- Oxidative phosphorylation: 10, 100
- ROS detoxification: 10, 4
- Terpenoid backbone biosynthesis: 10, 8
- Glycosphingolipid biosynthesis-globo series: 10, 13
- Ubiquinone synthesis: 10, 3
- Artificial reactions: 9, 0
- Protein modification: 8, 205
- Sulfur metabolism: 8, 7
- C5-branched dibasic acid metabolism: 8, 3
- Carnitine shuttle (peroxisomal): 8, 7
- Beta oxidation of unsaturated fatty acids (n-7) (peroxisomal): 8, 9
- Ether lipid metabolism: 8, 40
- Phosphatidylinositol phosphate metabolism: 8, 9
- Butanoate metabolism: 7, 18
- Riboflavin metabolism: 6, 13
- Thiamine metabolism: 6, 3
- Vitamin A metabolism: 6, 7
- Phenylalanine metabolism: 6, 3
- Cholesterol biosynthesis 2: 4, 3
- Heme synthesis: 4, 2
- Vitamin B12 metabolism: 3, 2
- Heme degradation: 3, 3
- CoA synthesis: 3, 1
- Fatty acid desaturation (odd-chain): 2, 2
- Urea cycle: 2, 1
- Hippurate metabolism: 2, 0
- Lipoic acid metabolism: 1, 1
- Beta oxidation of odd-chain fatty acids (peroxisomal): 1, 0
- Vitamin C metabolism: 1, 0
- Vitamin B2 metabolism: 1, 1
- CoA catabolism: 1, 0

Biomass reaction Protein pool for biomass reaction: 0.0721 glycyl-tRNA(gly) + 0.0801 L-alanyl-tRNA(ala) + 0.0512 L-arginyl-tRNA(arg) + 0.0375 L-asparaginyl-tRNA(asn) + 0.0556 L-aspartyl-tRNA(asp) + 0.0183 L-cysteinyl-tRNA(cys) + 0.0428 L-glutaminyl-tRNA(gln) + 0.0783 L-glutamyl-tRNA(glu) + 0.0228 L-histidyl-tRNA(his) + 0.0442 L-isoleucyl-tRNA(ile) + 0.0911 L-leucyl-tRNA(leu) + 0.0719 L-lysyl-tRNA(lys) + 0.0222 L-methionyl-tRNA(met) + 0.0368 L-phenylalanyl-tRNA(phe) + 0.051 L-prolyl-tRNA(pro) + 0.0661 L-seryl-tRNA(ser) + 0.0535 L-threonyl-tRNA(thr) + 0.0098 L-tryptophanyl-tRNA(trp) + 0.0281 L-tyrosyl-tRNA(tyr) + 0.0667 L-valyl-tRNA(val) => 0.0801 tRNA(ala) + 0.0512 tRNA(arg) + 0.0375 tRNA(asn) + 0.0556 tRNA(asp) + 0.0183 tRNA(cys) + 0.0428 tRNA(gln) + 0.0783 tRNA(glu) + 0.0721 tRNA(gly) + 0.0228 tRNA(his) + 0.0442 tRNA(ile) + 0.0911 tRNA(leu) + 0.0719 tRNA(lys) + 0.0222 tRNA(met) + 0.0368 tRNA(phe) + 0.051 tRNA(pro) + 0.0661 tRNA(ser) + 0.0535 tRNA(thr) + 0.0098 tRNA(trp) + 0.0281 tRNA(tyr) + 0.0667 tRNA(val) + protein pool biomass

Biomass reaction Lipid pool for biomass reaction: 0.1155 cholesterol + 0.0115 cholesterol-ester pool + 0.0205 CL pool + 0.5029 PC-LD pool + 0.1905 PE-LD pool + 0.0692 PI pool + 0.019 PS-LD pool + 0.0613 SM pool + 0.0096 PG-CL pool => lipid pool biomass